One subsystem of core_model_RS (Subasree514/Flux_Simulations), a genome-scale metabolic model of an organism or community that the file does not name: 5 reactions.

- 2 GSH + L-DEHYDRO-ASCORBATE => L-Ascorbate + OXIDIZED-GLUTATHIONE in the mitochondrion. 1.8.5.1-RXN:Glutathione dehydrogenase (ascorbate), no gene assigned.
- 2 GSH + L-DEHYDRO-ASCORBATE => L-Ascorbate + OXIDIZED-GLUTATHIONE in the plastid. 1.8.5.1-RXN:Glutathione dehydrogenase (ascorbate), no gene assigned.
- 2 L-Ascorbate + HYDROGEN-PEROXIDE => 2 monodehydroascorbate radical + 2 H2O in the plastid. RXN-3521:NIL (EC 1.11.1.11), no gene assigned.
- 2 monodehydroascorbate radical + NADPH + H+ => 2 L-Ascorbate + NADP in the plastid. RXN-3522:NIL (EC 1.6.5.4), no gene assigned.
- 2 monodehydroascorbate radical => L-Ascorbate + L-DEHYDRO-ASCORBATE in the plastid. RXN-3523:NIL, no gene assigned.

Subsystem: ascorbate glutathione cycle